Pyrimidine synthesis in Enterobacter hormaechei YT3
Subsystem of AGORA 1.03 Enterobacter hormaechei YT3, a genome-scale metabolic model of Enterobacter hormaechei YT3. It holds 24 reactions and 22 genes.

- 2 ATP + L-glutamine + H2O + Bicarbonate → 2 ADP + Carbamoyl phosphate + L-glutamate(1-) + 2 H+ + phosphate in the cytosol. Carbamoyl-Phosphate Synthase (Glutamine-Hydrolysing) (EC 6.3.5.5), encoded by g.31510.CDS.3929 or g.31510.CDS.2204.
- L-aspartate(1-) + Carbamoyl phosphate → N-Carbamoyl-L-aspartate + H+ + phosphate in the cytosol. aspartate carbamoyltransferase (EC 2.1.3.2), encoded by g.31510.CDS.622 or g.31510.CDS.12.
- (S)-dihydroorotate + H2O ⇌ N-Carbamoyl-L-aspartate + H+ in the cytosol. Dihydroorotase (EC 3.5.2.3), encoded by g.31510.CDS.2510 or g.31510.CDS.4236.
- ATP + L-glutamine + H2O + UTP → ADP + CTP + L-glutamate(1-) + 2 H+ + phosphate in the cytosol. CTP Synthase (Glutamine) (EC 6.3.4.2), encoded by (g.31510.CDS.3929 or g.31510.CDS.2204) or g.31510.CDS.3242.
- (S)-dihydroorotate + Ubiquinone-8 → Orotate + Ubiquinol-8 in the cytosol. dihydoorotic acid dehydrogenase (quinone8), encoded by g.31510.CDS.3766.
- Orotate + 5-Phospho-alpha-D-ribose 1-diphosphate → Orotidine 5-phosphate + Diphosphate in the cytosol. Orotidine-5-phosphate pyrophosphate phosphoribosyltransferase, encoded by g.31510.CDS.1241 or g.31510.CDS.1506.
- H+ + Orotidine 5-phosphate → CO2 + UMP in the cytosol. Orotidine-5-Phosphate Decarboxylase (EC 4.1.1.23), encoded by g.31510.CDS.2059.
- (S)-dihydroorotate + Menaquinone 8 → Menaquinol 8 + Orotate in the cytosol. dihydroorotic acid (menaquinone-8), encoded by g.31510.CDS.3766.
- GTP + Thymidine → dTMP + GDP + H+ in the cytosol. thymidine kinase GTPThymidine, no gene assigned.
- ATP + Uridine → ADP + H+ + UMP in the cytosol. Uridine Kinase (ATP:Uridine) (EC 2.7.1.213, 2.7.1.48), encoded by g.31510.CDS.1405 or g.31510.CDS.689.
- Cytidine + dCTP → CMP + dCDP + H+ in the cytosol. cytidine kinase (dCTP:Cytidine), encoded by g.31510.CDS.1405 or g.31510.CDS.689.
- Cytidine + dUTP → CMP + dUDP + H+ in the cytosol. cytidine kinase (dUTP:Cytidine), encoded by g.31510.CDS.1405 or g.31510.CDS.689.
- Cytidine + dATP → CMP + dADP + H+ in the cytosol. cytidine kinase (dATP:Cytidine), encoded by g.31510.CDS.1405 or g.31510.CDS.689.
- Cytidine + dGTP → CMP + dGDP + H+ in the cytosol. cytidine kinase (dGTP:Cytidine), encoded by g.31510.CDS.1405 or g.31510.CDS.689.
- Cytidine + dTTP → CMP + dTDP + H+ in the cytosol. cytidine kinase (dTTP:Cytidine), encoded by g.31510.CDS.1405 or g.31510.CDS.689.
- GTP + Uridine → GDP + H+ + UMP in the cytosol. uridine kinase (GTP:Uridine) (EC 2.7.1.48), encoded by g.31510.CDS.1405 or g.31510.CDS.689.
- ITP(3-) + Uridine → H+ + IDP(3-) + UMP in the cytosol. Urik3 (EC 2.7.1.48), encoded by g.31510.CDS.1405 or g.31510.CDS.689.
- Uridine + UTP → H+ + UDP + UMP in the cytosol. uridine kinase (UTP:Uridine), encoded by g.31510.CDS.1405 or g.31510.CDS.689.
- dCTP + Uridine → dCDP + H+ + UMP in the cytosol. uridine kinase (dCTP:Uridine), encoded by g.31510.CDS.1405 or g.31510.CDS.689.
- dUTP + Uridine → dUDP + H+ + UMP in the cytosol. uridine kinase (dUTP:Uridine), encoded by g.31510.CDS.1405 or g.31510.CDS.689.
- dATP + Uridine → dADP + H+ + UMP in the cytosol. uridine kinase (dATP:Uridine), encoded by g.31510.CDS.1405 or g.31510.CDS.689.
- dGTP + Uridine → dGDP + H+ + UMP in the cytosol. uridine kinase (dGTP:Uridine), encoded by g.31510.CDS.1405 or g.31510.CDS.689.
- dTTP + Uridine → dTDP + H+ + UMP in the cytosol. uridine kinase (dTTP:Uridine), encoded by g.31510.CDS.1405 or g.31510.CDS.689.
- alpha-D-Ribose 5-phosphate + uracil ⇌ H2O + Pseudouridine 5-phosphate in the cytosol. yUMP synthetase, encoded by (g.31510.CDS.3757 and g.31510.CDS.1547) or (g.31510.CDS.2724 and (g.31510.CDS.1937 or g.31510.CDS.335) and g.31510.CDS.4342 and g.31510.CDS.2784 and g.31510.CDS.1124 and g.31510.CDS.2365).

Genes: g.31510.CDS.622, g.31510.CDS.12, g.31510.CDS.3929, g.31510.CDS.2204, g.31510.CDS.3242, g.31510.CDS.3766, g.31510.CDS.2510, g.31510.CDS.4236, g.31510.CDS.2059, g.31510.CDS.1241, g.31510.CDS.1506, g.31510.CDS.1405, g.31510.CDS.689, g.31510.CDS.3757, g.31510.CDS.1547, g.31510.CDS.2724, g.31510.CDS.1937, g.31510.CDS.335, g.31510.CDS.4342, g.31510.CDS.2784, g.31510.CDS.1124, g.31510.CDS.2365